One subsystem of SRR9206372.asm1 (Gibbons-Lab/2021_microbiome_course_data), a genome-scale metabolic model of an organism or community that the file does not name: 94 reactions and 12 genes.
The model file names no subsystems; reactions are grouped by the subsystem or pathway that their identifiers have in BiGG, VMH, KEGG or MetaCyc, so a group may be only a fragment of its pathway.

1. 2 acyl acyl carrier protein glycerophospho glycerol acyltransferase  n C160
   2-Acyl-sn-glycero-3-phosphoglycerol (n-C16:1) + Cis-hexadec-9-enoyl-[acyl-carrier protein] (n-C16:1) → Acyl carrier protein + Phosphatidylglycerol (dihexadec-9-enoyl, n-C16:1)  (cytosol)
   Genes: k141_48_157

2. 2 acyl acyl carrier protein glycerophospho glycerol acyltransferase  n C160
   2-Acyl-sn-glycero-3-phosphoethanolamine (n-C16:1) + Cis-hexadec-9-enoyl-[acyl-carrier protein] (n-C16:1) → Acyl carrier protein + Phosphatidylethanolamine (dihexadec-9enoyl, n-C16:1)  (cytosol)
   Genes: k141_48_157

3. 2-acyl-glycerophospho-ethanolamine acyltransferase (n-C12:0)
   2-Acyl-sn-glycero-3-phosphoethanolamine (n-C12:0) + ATP + Dodecanoate (n-C12:0) → AMP + Phosphatidylethanolamine (didodecanoyl, n-C12:0) + Diphosphate  (cytosol)
   Genes: k141_44_32

4. 2-acyl-glycerophospho-ethanolamine acyltransferase (n-C14:0)
   2-Acyl-sn-glycero-3-phosphoethanolamine (n-C14:0) + ATP + Tetradecanoate (n-C14:0) → AMP + Phosphatidylethanolamine (ditetradecanoyl, n-C14:0) + Diphosphate  (cytosol)
   Genes: k141_44_32

5. 2-acyl-glycerophospho-ethanolamine acyltransferase (n-C16:0), EC 2.3.1.40
   2-Acyl-sn-glycero-3-phosphoethanolamine (n-C16:0) + ATP + Hexadecanoate (n-C16:0) → AMP + Phosphatidylethanolamine (dihexadecanoyl, n-C16:0) + Diphosphate  (cytosol)
   Genes: k141_44_32

6. 2-acyl-glycerophospho-ethanolamine acyltransferase (n-C16:1)
   2-Acyl-sn-glycero-3-phosphoethanolamine (n-C16:1) + ATP + Hexadecenoate (n-C16:1) → AMP + Phosphatidylethanolamine (dihexadec-9enoyl, n-C16:1) + Diphosphate  (cytosol)
   Genes: k141_44_32

7. 2-acyl-glycerophospho-ethanolamine acyltransferase (n-C18:0), EC 2.3.1.40
   2-Acyl-sn-glycero-3-phosphoethanolamine (n-C18:0) + ATP + Octadecanoate (n-C18:0) → AMP + Phosphatidylethanolamine (dioctadecanoyl, n-C18:0) + Diphosphate  (cytosol)
   Genes: k141_44_32

8. 2-acyl-glycerophospho-ethanolamine acyltransferase (n-C18:1)
   2-Acyl-sn-glycero-3-phosphoethanolamine (n-C18:1) + ATP + Octadecenoate (n-C18:1) → AMP + Phosphatidylethanolamine (dioctadec-11-enoyl, n-C18:1) + Diphosphate  (cytosol)
   Genes: k141_44_32

9. 2-acyl-glycerophospho-glycerol acyltransferase (n-C12:0)
   2-Acyl-sn-glycero-3-phosphoglycerol (n-C12:0) + ATP + Dodecanoate (n-C12:0) → AMP + Phosphatidylglycerol (didodecanoyl, n-C12:0) + Diphosphate  (cytosol)
   Genes: k141_44_32

10. 2-acyl-glycerophospho-glycerol acyltransferase (n-C16:0)
   2-Acyl-sn-glycero-3-phosphoglycerol (n-C16:0) + ATP + Hexadecanoate (n-C16:0) → AMP + Phosphatidylglycerol (dihexadecanoyl, n-C16:0) + Diphosphate  (cytosol)
   Genes: k141_44_32

11. Cardiolipin synthase (n-C16:0)
   2 Phosphatidylglycerol (dihexadecanoyl, n-C16:0) ⇌ Cardiolipin (tetrahexadecanoyl, n-C16:0) + Glycerol  (cytosol)
   Genes: k141_48_303

12. CLS
   CDP-1,2-dihexadecanoylglycerol + Phosphatidylglycerol (dihexadecanoyl, n-C16:0) ⇌ Cardiolipin (tetrahexadecanoyl, n-C16:0) + CMP + H+  (cytosol)

13. 2-acyl-glycerophospho-glycerol acyltransferase (n-C16:1)
   2-Acyl-sn-glycero-3-phosphoglycerol (n-C16:1) + ATP + Hexadecenoate (n-C16:1) → AMP + Phosphatidylglycerol (dihexadec-9-enoyl, n-C16:1) + Diphosphate  (cytosol)
   Genes: k141_44_32

14. 2-acyl-glycerophospho-glycerol acyltransferase (n-C18:0)
   2-Acyl-sn-glycero-3-phosphoglycerol (n-C18:0) + ATP + Octadecanoate (n-C18:0) → AMP + Phosphatidylglycerol (dioctadecanoyl, n-C18:0) + Diphosphate  (cytosol)
   Genes: k141_44_32

15. 2-acyl-glycerophospho-glycerol acyltransferase (n-C18:1)
   2-Acyl-sn-glycero-3-phosphoglycerol (n-C18:1) + ATP + Octadecenoate (n-C18:1) → AMP + Phosphatidylglycerol (dioctadec-11-enoyl, n-C18:1) + Diphosphate  (cytosol)
   Genes: k141_44_32

16. Acyl-(acyl carrier protein):phosphate acyltransferase (C12:0)
   Dodecanoyl-ACP (n-C12:0ACP) + H+ + Phosphate → Acyl carrier protein + Dodecanoly-phosphate (n-C12:0)  (cytosol)
   Genes: k141_43_418 or (k141_2_21 and k141_43_418)

17. Acyl-phosphate:glycerol-3-phosphate acyltransferase (C12:0)
   Dodecanoly-phosphate (n-C12:0) + Glycerol 3-phosphate → 1-dodecanoyl-sn-glycerol 3-phosphate + H+ + Phosphate  (cytosol)
   Genes: k141_14_34

18. 1-tetradecanoyl-sn-glycerol 3-phosphate O-acyltransferase (n-C12:0), EC 2.3.1.51
   1-dodecanoyl-sn-glycerol 3-phosphate + Dodecanoyl-ACP (n-C12:0ACP) → Acyl carrier protein + 1,2-didodecanoyl-sn-glycerol 3-phosphate  (cytosol)
   Genes: k141_24_177

19. CDP-diacylglycerol synthetase (n-C12:0), EC 2.7.7.41
   CTP + H+ + 1,2-didodecanoyl-sn-glycerol 3-phosphate → CDP-1,2-didodecanoylglycerol + Diphosphate  (cytosol)
   Genes: k141_30_50

20. Phosphatidylglycerol synthase (n-C12:0), EC 2.7.8.5
   CDP-1,2-didodecanoylglycerol + Glycerol 3-phosphate → CMP + H+ + Phosphatidylglycerophosphate (didodecanoyl, n-C12:0)  (cytosol)

21. Acyl-(acyl carrier protein):phosphate acyltransferase (C14:1)
   H+ + Phosphate + Cis-tetradec-7-enoyl-[acyl-carrier protein] (n-C14:1) → Acyl carrier protein + Tetradecanoyl-phosphate (n-C14:1)  (cytosol)
   Genes: k141_43_418 or (k141_2_21 and k141_43_418)

22. Acyl-phosphate:glycerol-3-phosphate acyltransferase (C14:1)
   Glycerol 3-phosphate + Tetradecanoyl-phosphate (n-C14:1) → 1-tetradec-7-enoyl-sn-glycerol 3-phosphate + H+ + Phosphate  (cytosol)
   Genes: k141_14_34

23. 1-tetradec-7-enoyl-sn-glycerol 3-phosphate O-acyltransferase (n-C14:1), EC 2.3.1.51
   1-tetradec-7-enoyl-sn-glycerol 3-phosphate + Cis-tetradec-7-enoyl-[acyl-carrier protein] (n-C14:1) → Acyl carrier protein + 1,2-ditetradec-7-enoyl-sn-glycerol 3-phosphate  (cytosol)
   Genes: k141_24_177

24. CDP-diacylglycerol synthetase (n-C14:1), EC 2.7.7.41
   CTP + H+ + 1,2-ditetradec-7-enoyl-sn-glycerol 3-phosphate → CDP-1,2-ditetradec-7-enoylglycerol + Diphosphate  (cytosol)
   Genes: k141_30_50

25. Phosphatidylglycerol synthase (n-C14:1)
   CDP-1,2-ditetradec-7-enoylglycerol + Glycerol 3-phosphate → CMP + H+ + Phosphatidylglycerophosphate (ditetradec-7-enoyl, n-C14:1)  (cytosol)

26. Acyl-(acyl carrier protein):phosphate acyltransferase (C16:1)
   H+ + Cis-hexadec-9-enoyl-[acyl-carrier protein] (n-C16:1) + Phosphate → Acyl carrier protein + Hexadecanoyl-phosphate (n-C16:1)  (cytosol)
   Genes: k141_43_418 or (k141_2_21 and k141_43_418)

27. Acyl-phosphate:glycerol-3-phosphate acyltransferase (C16:1)
   Glycerol 3-phosphate + Hexadecanoyl-phosphate (n-C16:1) → 1-hexadec-9-enoyl-sn-glycerol 3-phosphate + H+ + Phosphate  (cytosol)
   Genes: k141_14_34

28. 1-hexadec-7-enoyl-sn-glycerol 3-phosphate O-acyltransferase (n-C16:1), EC 2.3.1.51
   1-hexadec-9-enoyl-sn-glycerol 3-phosphate + Cis-hexadec-9-enoyl-[acyl-carrier protein] (n-C16:1) → Acyl carrier protein + 1,2-dihexadec-9-enoyl-sn-glycerol 3-phosphate  (cytosol)
   Genes: k141_24_177

29. CDP-diacylglycerol synthetase (n-C16:1), EC 2.7.7.41
   CTP + H+ + 1,2-dihexadec-9-enoyl-sn-glycerol 3-phosphate → CDP-1,2-dihexadec-9-enoylglycerol + Diphosphate  (cytosol)
   Genes: k141_30_50

30. Phosphatidylglycerol synthase (n-C16:1), EC 2.7.8.5
   CDP-1,2-dihexadec-9-enoylglycerol + Glycerol 3-phosphate → CMP + H+ + Phosphatidylglycerophosphate (dihexadec-9-enoyl, n-C16:1)  (cytosol)

31. Diacylglycerol kinase (n-C14:0)
   1,2-Diacyl-sn-glycerol (ditetradecanoyl, n-C14:0) + ATP → ADP + H+ + 1,2-ditetradecanoyl-sn-glycerol 3-phosphate  (cytosol)

32. CDP-diacylglycerol synthetase (n-C14:0), EC 2.7.7.41
   CTP + H+ + 1,2-ditetradecanoyl-sn-glycerol 3-phosphate → CDP-1,2-ditetradecanoylglycerol + Diphosphate  (cytosol)
   Genes: k141_30_50

33. Phosphatidylglycerol synthase (n-C14:0)
   CDP-1,2-ditetradecanoylglycerol + Glycerol 3-phosphate → CMP + H+ + Phosphatidylglycerophosphate (ditetradecanoyl, n-C14:0)  (cytosol)

34. Phosphatidylglycerol phosphate phosphatase (n-C14:0)
   H2O + Phosphatidylglycerophosphate (ditetradecanoyl, n-C14:0) → Phosphatidylglycerol (ditetradecanoyl, n-C14:0) + Phosphate  (cytosol)

35. Diacylglycerol kinase (n-C16:0), EC 2.7.1.107
   1,2-Diacyl-sn-glycerol (dihexadecanoyl, n-C16:0) + ATP → ADP + H+ + 1,2-dihexadecanoyl-sn-glycerol 3-phosphate  (cytosol)
   Genes: k141_14_49

36. CDP-diacylglycerol synthetase (n-C16:0), EC 2.7.7.41
   CTP + H+ + 1,2-dihexadecanoyl-sn-glycerol 3-phosphate → CDP-1,2-dihexadecanoylglycerol + Diphosphate  (cytosol)
   Genes: k141_30_50

37. Phosphatidylglycerol synthase (n-C16:0), EC 2.7.8.5
   CDP-1,2-dihexadecanoylglycerol + Glycerol 3-phosphate → CMP + H+ + Phosphatidylglycerophosphate (dihexadecanoyl, n-C16:0)  (cytosol)

38. Diacylglycerol kinase (n-C18:0)
   1,2-Diacyl-sn-glycerol (dioctadecanoyl, n-C18:0) + ATP → ADP + H+ + 1,2-dioctadecanoyl-sn-glycerol 3-phosphate  (cytosol)

39. CDP-diacylglycerol synthetase (n-C18:0), EC 2.7.7.41
   CTP + H+ + 1,2-dioctadecanoyl-sn-glycerol 3-phosphate → CDP-1,2-dioctadecanoylglycerol + Diphosphate  (cytosol)
   Genes: k141_30_50

40. Phosphatidylglycerol synthase (n-C18:0), EC 2.7.8.5
   CDP-1,2-dioctadecanoylglycerol + Glycerol 3-phosphate → CMP + H+ + Phosphatidylglycerophosphate (dioctadecanoyl, n-C18:0)  (cytosol)

41. Diacylglycerol kinase (n-C18:1)
   1,2-Diacyl-sn-glycerol (dioctadec-11-enoyl, n-C18:1) + ATP → ADP + H+ + 1,2-dioctadec-11-enoyl-sn-glycerol 3-phosphate  (cytosol)

42. CDP-diacylglycerol synthetase (n-C18:1), EC 2.7.7.41
   CTP + H+ + 1,2-dioctadec-11-enoyl-sn-glycerol 3-phosphate → CDP-1,2-dioctadec-11-enoylglycerol + Diphosphate  (cytosol)
   Genes: k141_30_50

43. Phosphatidylglycerol synthase (n-C18:1), EC 2.7.8.5
   CDP-1,2-dioctadec-11-enoylglycerol + Glycerol 3-phosphate → CMP + H+ + Phosphatidylglycerophosphate (dioctadec-11-enoyl, n-C18:1)  (cytosol)

44. Lysophospholipase L2 (2-acylglycerophosphotidate, n-C14:1), EC 3.1.1.5
   2-tetradec-7-enoyl-sn-glycerol 3-phosphate + H2O → Glycerol 3-phosphate + 2 H+ + Tetradecenoate (n-C14:1)  (cytosol)

45. Glycerol-3-phosphate acyltransferase (C12:0), EC 2.3.1.15
   Dodecanoyl-ACP (n-C12:0ACP) + Glycerol 3-phosphate → 1-dodecanoyl-sn-glycerol 3-phosphate + Acyl carrier protein  (cytosol)
   Genes: k141_2_21 or k141_43_418

46. Glycerol-3-phosphate acyltransferase (C14:1), EC 2.3.1.15
   Glycerol 3-phosphate + Cis-tetradec-7-enoyl-[acyl-carrier protein] (n-C14:1) → 1-tetradec-7-enoyl-sn-glycerol 3-phosphate + Acyl carrier protein  (cytosol)
   Genes: k141_2_21

47. Glycerol-3-phosphate acyltransferase (C16:1), EC 2.3.1.15
   Glycerol 3-phosphate + Cis-hexadec-9-enoyl-[acyl-carrier protein] (n-C16:1) → 1-hexadec-9-enoyl-sn-glycerol 3-phosphate + Acyl carrier protein  (cytosol)
   Genes: k141_14_34 or k141_2_21 or k141_43_418

48. Glycerol 3 phosphate dehydrogenase  NAD, EC 1.1.1.8, 1.1.1.94
   Dihydroxyacetone phosphate + H+ + NADH ⇌ Glycerol 3-phosphate + NAD+  (cytosol)
   Genes: k141_17_3

49. Glycerol 3 phosphate dehydrogenase  menaquinone 7
   Glycerol 3-phosphate + Menaquinone 7 → Dihydroxyacetone phosphate + Menaquinol 7  (cytosol)
   Genes: k141_30_119

50. 2-acyl-glycerophospho-ethanolamine acyltransferase (n-C14:1)
   2-Acyl-sn-glycero-3-phosphoethanolamine (n-C14:1) + ATP + Tetradecenoate (n-C14:1) → AMP + Phosphatidylethanolamine (ditetradec-7-enoyl, n-C14:1) + Diphosphate  (cytosol)
   Genes: k141_44_32

51. 2-acyl-glycerophospho-glycerol acyltransferase (n-C14:1)
   2-Acyl-sn-glycero-3-phosphoglycerol (n-C14:1) + ATP + Tetradecenoate (n-C14:1) → AMP + Phosphatidylglycerol (ditetradec-7-enoyl, n-C14:1) + Diphosphate  (cytosol)
   Genes: k141_44_32

52. Phosphatidylglycerol phosphate phosphatase (periplasm, n-C14:0), EC 3.1.3.27
   H2O + Phosphatidylglycerophosphate (didodecanoyl, n-C12:0) → Phosphatidylglycerol (didodecanoyl, n-C12:0) + Phosphate  (periplasm)

53. Cardiolipin synthase (periplasmic, n-C12:0)
   2 Phosphatidylglycerol (didodecanoyl, n-C12:0) ⇌ Cardiolipin (tetradodecanoyl, n-C12:0) + Glycerol  (periplasm)
   Genes: k141_43_316 or k141_48_303

54. Cardiolipin hydrolase (periplasm, n-C12:0)
   Cardiolipin (tetradodecanoyl, n-C12:0) + H2O → H+ + 1,2-didodecanoyl-sn-glycerol 3-phosphate + Phosphatidylglycerol (didodecanoyl, n-C12:0)  (periplasm)

55. Phospholipase A2 (phosphatidate, n-C12:0) (periplasm), EC 3.1.1.4
   H2O + 1,2-didodecanoyl-sn-glycerol 3-phosphate → 1-dodecanoyl-sn-glycerol 3-phosphate + Dodecanoate (n-C12:0) + H+  (periplasm)

56. Lysophospholipase L1 (2-acylglycerophosphotidate, n-C12:0) (periplasm), EC 3.1.1.5
   1-dodecanoyl-sn-glycerol 3-phosphate + H2O → Dodecanoate (n-C12:0) + Glycerol 3-phosphate + H+  (periplasm)

57. Phospholipase A1 (phosphatidylglycerol, n-C12:0) (periplasm)
   H2O + Phosphatidylglycerol (didodecanoyl, n-C12:0) → 2-Acyl-sn-glycero-3-phosphoglycerol (n-C12:0) + Dodecanoate (n-C12:0) + H+  (periplasm)

58. Cardiolipin synthase (periplasmic, n-C14:0)
   2 Phosphatidylglycerol (ditetradecanoyl, n-C14:0) ⇌ Cardiolipin (tetratetradecanoyl, n-C14:0) + Glycerol  (periplasm)
   Genes: k141_43_316 or k141_48_303

59. Cardiolipin hydrolase (periplasm, n-C14:0)
   Cardiolipin (tetratetradecanoyl, n-C14:0) + H2O → H+ + 1,2-ditetradecanoyl-sn-glycerol 3-phosphate + Phosphatidylglycerol (ditetradecanoyl, n-C14:0)  (periplasm)

60. Phosphatidate phosphatase (periplasmic, n-C14:0)
   H2O + 1,2-ditetradecanoyl-sn-glycerol 3-phosphate → 1,2-Diacyl-sn-glycerol (ditetradecanoyl, n-C14:0) + Phosphate  (periplasm)

61. Cardiolipin synthase (periplasmic, n-C14:1)
   2 Phosphatidylglycerol (ditetradec-7-enoyl, n-C14:1) ⇌ Cardiolipin (tetratetradec-7-enoyl, n-C14:1) + Glycerol  (periplasm)
   Genes: k141_43_316 or k141_48_303

62. Cardiolipin hydrolase (periplasm, n-C14:1)
   Cardiolipin (tetratetradec-7-enoyl, n-C14:1) + H2O → H+ + 1,2-ditetradec-7-enoyl-sn-glycerol 3-phosphate + Phosphatidylglycerol (ditetradec-7-enoyl, n-C14:1)  (periplasm)

63. Phospholipase A1 (phosphatidate, n-C14:1) (periplasm), EC 3.1.1.32
   H2O + 1,2-ditetradec-7-enoyl-sn-glycerol 3-phosphate → 2-tetradec-7-enoyl-sn-glycerol 3-phosphate + Tetradecenoate (n-C14:1)  (periplasm)

64. Phospholipase A1 (phosphatidylglycerol, n-C14:1) (periplasm)
   H2O + Phosphatidylglycerol (ditetradec-7-enoyl, n-C14:1) → 2-Acyl-sn-glycero-3-phosphoglycerol (n-C14:1) + H+ + Tetradecenoate (n-C14:1)  (periplasm)

65. Cardiolipin synthase (periplasmic, n-C16:0)
   2 Phosphatidylglycerol (dihexadecanoyl, n-C16:0) ⇌ Cardiolipin (tetrahexadecanoyl, n-C16:0) + Glycerol  (periplasm)
   Genes: k141_43_316 or k141_48_303

66. Cardiolipin hydrolase (periplasm, n-C16:0)
   Cardiolipin (tetrahexadecanoyl, n-C16:0) + H2O → H+ + 1,2-dihexadecanoyl-sn-glycerol 3-phosphate + Phosphatidylglycerol (dihexadecanoyl, n-C16:0)  (periplasm)

67. Phosphatidate phosphatase (periplasmic, n-C16:0), EC 3.1.3.4
   H2O + 1,2-dihexadecanoyl-sn-glycerol 3-phosphate → 1,2-Diacyl-sn-glycerol (dihexadecanoyl, n-C16:0) + Phosphate  (periplasm)

68. Phospholipase A1 (phosphatidylglycerol, n-C16:0) (periplasm)
   H2O + Phosphatidylglycerol (dihexadecanoyl, n-C16:0) → 2-Acyl-sn-glycero-3-phosphoglycerol (n-C16:0) + H+ + Hexadecanoate (n-C16:0)  (periplasm)

69. Cardiolipin synthase (periplasmic, n-C16:1)
   2 Phosphatidylglycerol (dihexadec-9-enoyl, n-C16:1) ⇌ Cardiolipin (tetrahexadec-9-enoyl, n-C16:1) + Glycerol  (periplasm)
   Genes: k141_43_316 or k141_48_303

70. Cardiolipin hydrolase (periplasm, n-C16:1)
   Cardiolipin (tetrahexadec-9-enoyl, n-C16:1) + H2O → H+ + 1,2-dihexadec-9-enoyl-sn-glycerol 3-phosphate + Phosphatidylglycerol (dihexadec-9-enoyl, n-C16:1)  (periplasm)

71. Phospholipase A2 (phosphatidate, n-C16:1) (periplasm)
   H2O + 1,2-dihexadec-9-enoyl-sn-glycerol 3-phosphate → 1-hexadec-9-enoyl-sn-glycerol 3-phosphate + H+ + Hexadecenoate (n-C16:1)  (periplasm)

72. Lysophospholipase L1 (2-acylglycerophosphotidate, n-C16:1) (periplasm)
   1-hexadec-9-enoyl-sn-glycerol 3-phosphate + H2O → Glycerol 3-phosphate + H+ + Hexadecenoate (n-C16:1)  (periplasm)

73. Phospholipase A1 (phosphatidylglycerol, n-C16:1) (periplasm)
   H2O + Phosphatidylglycerol (dihexadec-9-enoyl, n-C16:1) → 2-Acyl-sn-glycero-3-phosphoglycerol (n-C16:1) + H+ + Hexadecenoate (n-C16:1)  (periplasm)

74. Cardiolipin synthase (periplasmic, n-C18:0)
   2 Phosphatidylglycerol (dioctadecanoyl, n-C18:0) ⇌ Cardiolipin (tetraoctadecanoyl, n-C18:0) + Glycerol  (periplasm)
   Genes: k141_43_316 or k141_48_303

75. Cardiolipin hydrolase (periplasm, n-C18:0)
   Cardiolipin (tetraoctadecanoyl, n-C18:0) + H2O → H+ + 1,2-dioctadecanoyl-sn-glycerol 3-phosphate + Phosphatidylglycerol (dioctadecanoyl, n-C18:0)  (periplasm)

76. Phosphatidate phosphatase (periplasmic, n-C18:0)
   H2O + 1,2-dioctadecanoyl-sn-glycerol 3-phosphate → 1,2-Diacyl-sn-glycerol (dioctadecanoyl, n-C18:0) + Phosphate  (periplasm)

77. Phospholipase A1 (phosphatidylglycerol, n-C18:0) (periplasm)
   H2O + Phosphatidylglycerol (dioctadecanoyl, n-C18:0) → 2-Acyl-sn-glycero-3-phosphoglycerol (n-C18:0) + H+ + Octadecanoate (n-C18:0)  (periplasm)

78. Cardiolipin synthase (periplasmic, n-C18:1)
   2 Phosphatidylglycerol (dioctadec-11-enoyl, n-C18:1) ⇌ Cardiolipin (tetraoctadec-11-enoyl, n-C18:1) + Glycerol  (periplasm)
   Genes: k141_43_316 or k141_48_303

79. Cardiolipin hydrolase (periplasm, n-C18:1)
   Cardiolipin (tetraoctadec-11-enoyl, n-C18:1) + H2O → H+ + 1,2-dioctadec-11-enoyl-sn-glycerol 3-phosphate + Phosphatidylglycerol (dioctadec-11-enoyl, n-C18:1)  (periplasm)

80. Phosphatidate phosphatase (periplasmic, n-C18:1)
   H2O + 1,2-dioctadec-11-enoyl-sn-glycerol 3-phosphate → 1,2-Diacyl-sn-glycerol (dioctadec-11-enoyl, n-C18:1) + Phosphate  (periplasm)

81. Phospholipase A1 (phosphatidylglycerol, n-C18:1) (periplasm)
   H2O + Phosphatidylglycerol (dioctadec-11-enoyl, n-C18:1) → 2-Acyl-sn-glycero-3-phosphoglycerol (n-C18:1) + H+ + Octadecenoate (n-C18:1)  (periplasm)

82. Phosphatidylglycerol phosphate phosphatase (periplasm, n-C14:0)
   H2O + Phosphatidylglycerophosphate (ditetradecanoyl, n-C14:0) → Phosphatidylglycerol (ditetradecanoyl, n-C14:0) + Phosphate  (periplasm)

83. Phosphatidylglycerol phosphate phosphatase (periplasm, n-C14:1)
   H2O + Phosphatidylglycerophosphate (ditetradec-7-enoyl, n-C14:1) → Phosphatidylglycerol (ditetradec-7-enoyl, n-C14:1) + Phosphate  (periplasm)

84. Phosphatidylglycerol phosphate phosphatase (periplasm, n-C16:0), EC 3.1.3.27
   H2O + Phosphatidylglycerophosphate (dihexadecanoyl, n-C16:0) → Phosphatidylglycerol (dihexadecanoyl, n-C16:0) + Phosphate  (periplasm)

85. Phosphatidylglycerol phosphate phosphatase (periplasm, n-C16:1), EC 3.1.3.27
   H2O + Phosphatidylglycerophosphate (dihexadec-9-enoyl, n-C16:1) → Phosphatidylglycerol (dihexadec-9-enoyl, n-C16:1) + Phosphate  (periplasm)

86. Phosphatidylglycerol phosphate phosphatase (periplasm, n-C18:0), EC 3.1.3.27
   H2O + Phosphatidylglycerophosphate (dioctadecanoyl, n-C18:0) → Phosphatidylglycerol (dioctadecanoyl, n-C18:0) + Phosphate  (periplasm)

87. Phosphatidylglycerol phosphate phosphatase (periplasm, n-C18:1), EC 3.1.3.27
   H2O + Phosphatidylglycerophosphate (dioctadec-11-enoyl, n-C18:1) → Phosphatidylglycerol (dioctadec-11-enoyl, n-C18:1) + Phosphate  (periplasm)

88. Phospholipase A1 (phosphatidylethanolamine, n-C12:0) (periplasm)
   H2O + Phosphatidylethanolamine (didodecanoyl, n-C12:0) → 2-Acyl-sn-glycero-3-phosphoethanolamine (n-C12:0) + Dodecanoate (n-C12:0) + H+  (periplasm)

89. Phospholipase A1 (phosphatidylethanolamine, n-C14:0) (periplasm)
   H2O + Phosphatidylethanolamine (ditetradecanoyl, n-C14:0) → 2-Acyl-sn-glycero-3-phosphoethanolamine (n-C14:0) + H+ + Tetradecanoate (n-C14:0)  (periplasm)

90. Phospholipase A1 (phosphatidylethanolamine, n-C14:1) (periplasm)
   H2O + Phosphatidylethanolamine (ditetradec-7-enoyl, n-C14:1) → 2-Acyl-sn-glycero-3-phosphoethanolamine (n-C14:1) + H+ + Tetradecenoate (n-C14:1)  (periplasm)

91. Phospholipase A1 (phosphatidylethanolamine, n-C16:0) (periplasm), EC 3.1.1.32
   H2O + Phosphatidylethanolamine (dihexadecanoyl, n-C16:0) → 2-Acyl-sn-glycero-3-phosphoethanolamine (n-C16:0) + H+ + Hexadecanoate (n-C16:0)  (periplasm)

92. Phospholipase A1 (phosphatidylethanolamine, n-C16:1) (periplasm)
   H2O + Phosphatidylethanolamine (dihexadec-9enoyl, n-C16:1) → 2-Acyl-sn-glycero-3-phosphoethanolamine (n-C16:1) + H+ + Hexadecenoate (n-C16:1)  (periplasm)

93. Phospholipase A1 (phosphatidylethanolamine, n-C18:0) (periplasm), EC 3.1.1.32
   H2O + Phosphatidylethanolamine (dioctadecanoyl, n-C18:0) → 2-Acyl-sn-glycero-3-phosphoethanolamine (n-C18:0) + H+ + Octadecanoate (n-C18:0)  (periplasm)

94. Phospholipase A1 (phosphatidylethanolamine, n-C18:1) (periplasm)
   H2O + Phosphatidylethanolamine (dioctadec-11-enoyl, n-C18:1) → 2-Acyl-sn-glycero-3-phosphoethanolamine (n-C18:1) + H+ + Octadecenoate (n-C18:1)  (periplasm)

Genes: k141_48_157, k141_44_32, k141_43_418, k141_2_21, k141_24_177, k141_14_34, k141_43_316, k141_48_303, k141_14_49, k141_30_50, k141_17_3, k141_30_119

Subsystem: Glycerophospholipid metabolism